One subsystem of GCA_000297775.1 (dienerlab/2026_strain_course), a genome-scale metabolic model of an organism or community that the file does not name: 6 reactions and 2 genes.

1. 4-Coumarate:CoA ligase (AMP-forming), EC 6.2.1.12
   ATP + CoA + 4-Coumarate → PPi + H+ + AMP + 4-Coumaroyl-CoA  (cytosol)
   Genes: JH815518_1_38

2. Caffeate:CoA ligase (AMP-forming), EC 6.2.1.12
   ATP + CoA + Caffeate → PPi + H+ + AMP + Caffeoyl-CoA  (cytosol)
   Genes: JH815518_1_38

3. Ferulate:CoA ligase (AMP-forming), EC 6.2.1.34
   ATP + CoA + Ferulate → PPi + H+ + AMP + Feruloyl-CoA  (cytosol)
   Genes: JH815514_1_47 or JH815518_1_38

4. Sinapate:CoA ligase (AMP-forming), EC 6.2.1.12
   ATP + CoA + Sinapate → PPi + H+ + AMP + Sinapoyl-CoA  (cytosol)
   Genes: JH815518_1_38

5. trans-Cinnamate:CoA ligase (AMP-forming), EC 6.2.1.12
   ATP + CoA + (E)-Cinnamate → PPi + H+ + AMP + Cinnamoyl-CoA  (cytosol)
   Genes: JH815518_1_38

6. 4-coumarate:CoA ligase (AMP-forming), EC 6.2.1.12
   ATP + CoA + 5-Hydroxyferulate → PPi + AMP + 5-Hydroxyferuloyl-CoA  (cytosol)
   Genes: JH815518_1_38

Subsystem: coumarins biosynthesis (engineered)